# De Novo Triacylglycerol Biosynthesis TG(20:3(8Z,11Z,14Z)/20:3(8Z,11Z,14Z)/22:5(7Z,10Z,13Z,16Z,19Z)) (SMP0091979, PW093000)

Organism: Rattus norvegicus
Category: Metabolic

## Steps
1. NADH + Dihydroxyacetone phosphate + Hydrogen Ion => NAD + Glycerol 3-phosphate; catalysed by Glycerol-3-phosphate dehydrogenase [NAD(+)], cytoplasmic (Gpd1l)
2. Dihomo-gamma-Linolenoyl-CoA + Glycerol 3-phosphate => Coenzyme A + LPA(20:3(8Z,11Z,14Z)/0:0); catalysed by Glycerol-3-phosphate acyltransferase 2, mitochondrial (Gpat2)
3. Transport: LPA(20:3(8Z,11Z,14Z)/0:0) [Mitochondrial Outer Membrane] => LPA(20:3(8Z,11Z,14Z)/0:0) [Endoplasmic Reticulum Membrane]
4. Dihomo-gamma-Linolenoyl-CoA + LPA(20:3(8Z,11Z,14Z)/0:0) => Coenzyme A + PA(20:3(8Z,11Z,14Z)/20:3(8Z,11Z,14Z)); catalysed by 1-acylglycerol-3-phosphate O-acyltransferase 1
5. Water + PA(20:3(8Z,11Z,14Z)/20:3(8Z,11Z,14Z)) => DG(20:3(8Z,11Z,14Z)/20:3(8Z,11Z,14Z)/0:0) + Phosphate; catalysed by Lipin 2
6. Clupanodonoyl-CoA + DG(20:3(8Z,11Z,14Z)/20:3(8Z,11Z,14Z)/0:0) => Coenzyme A + TG(20:3(8Z,11Z,14Z)/20:3(8Z,11Z,14Z)/22:5(7Z,10Z,13Z,16Z,19Z)); catalysed by Diacylglycerol O-acyltransferase (Dgat1)

## Linked pathways
Glycolysis via Dihydroxyacetone phosphate

## Proteins
Glycerol-3-phosphate dehydrogenase [NAD(+)] (Gpd1l, D3ZAP9); Glycerol-3-phosphate acyltransferase 2, mitochondrial (Gpat2, D3ZI76); 1-acylglycerol-3-phosphate O-acyltransferase 1; Lipin 2; Diacylglycerol O-acyltransferase 1 (Dgat1, Q9ERM3)

## Metabolites
Clupanodonoyl-CoA; Coenzyme A; DG(20:3(8Z,11Z,14Z)/20:3(8Z,11Z,14Z)/0:0); Dihomo-gamma-Linolenoyl-CoA; Dihydroxyacetone phosphate; Glycerol 3-phosphate; Hydrogen Ion; LPA(20:3(8Z,11Z,14Z)/0:0); NAD; NADH; PA(20:3(8Z,11Z,14Z)/20:3(8Z,11Z,14Z)); Phosphate; TG(20:3(8Z,11Z,14Z)/20:3(8Z,11Z,14Z)/22:5(7Z,10Z,13Z,16Z,19Z)); Water

## Description
A triglyceride (TG, triacylglycerol, TAG, or triacylglyceride) is an ester derived from glycerol and three fatty acids. Triglycerides are the main constituents of body fat in humans and other animals, as well as vegetable fat. They are also present in the blood to enable the bidirectional transference of adipose fat and blood glucose from the liver, and are a major component of human skin oils (Wikipedia). De novo biosynthesis of triglycerides is also known as the phosphatidic acid pathway, and it is mainly associated with the liver and adipose tissue. All membrane-localized enzymes are coloured dark green in the image. First, dihydroxyacetone phosphate (or glycerone phosphate) from glycolysis is used by the cytosolic enzyme glycerol-3-phosphate dehydrogenase [NAD(+)] to synthesize sn-glycerol 3-phosphate. Second, the mitochondrial outer membrane enzyme glycerol-3-phosphate acyltransferase esterifies an acyl-group to the sn-1 position of sn-glycerol 3-phosphate to form 1-acyl-sn-glycerol 3-phosphate (lysophosphatidic acid or LPA). The next three steps are localized to the endoplasmic reticulum membrane. The enzyme 1-acyl-sn-glycerol-3-phosphate acyltransferase converts LPA into phosphatidic acid (1,2-diacyl-sn-glycerol 3-phosphate) by esterifying an acyl-group to the sn-2 position of the glycerol backbone. Next, magnesium-dependent phosphatidate phosphatase catalyzes the conversion of phosphatidic acid into diacylglycerol. Last, the enzyme diacylglycerol O-acyltransferase synthesizes triacylglycerol from diacylglycerol and a fatty acyl-CoA.